GCA_000828055.2 (dienerlab/2026_strain_course): glycine betaine degradation III
Organism: an organism or community that the file does not name
4 reactions and 3 genes.

- H2O + 2-iminiopropanoate → NH3 + Pyruvate in the cytosol. 2-iminopropanoate deaminase (EC 3.5.99.10), no gene assigned.
- L-Serine → NH3 + Pyruvate in the cytosol. L-serine ammonia-lyase (EC 4.3.1.19), encoded by CP010523_2_1906 or CP010523_2_4950.
- H2O + Glycine + 5-10-Methylenetetrahydrofolate ⇌ L-Serine + Tetrahydrofolate in the cytosol. 5,10-Methylenetetrahydrofolate:glycine hydroxymethyltransferase (EC 2.1.2.1), encoded by CP010523_2_1239.
- L-Serine + H4MPT → H2O + Glycine + 5,10-Methylenetetrahydromethanopterin in the cytosol. 5,10-methylenetetrahydromethanopterin:glycine hydroxymethyltransferase (EC 2.1.2.1), encoded by CP010523_2_1239. Closed in the default model.

Genes: CP010523_2_1906, CP010523_2_4950, CP010523_2_1239